Organism: Pseudomonas aeruginosa
Category: Metabolite Pathway / Metabolic
Propagated by homology from SMP0631227

Description:
Phospholipids are membrane components in E. coli. The major phospholipids of E. coli are phosphatidylethanolamine, phosphatidylglycerol, and cardiolipin. All phospholipids contain sn-glycerol-3-phosphate esterified with fatty acids at the sn-1 and sn-2 positions. The reaction starts from a glycerone phosphate (dihydroxyacetone phosphate) produced in glycolysis. The glycerone phosphate is transformed into an sn-glycerol 3-phosphate (glycerol 3 phosphate) by NADPH-driven glycerol-3-phosphate dehydrogenase. sn-Glycerol 3-phosphate is transformed to a 1-acyl-sn-glycerol 3-phosphate (lysophosphatidic acid). This can be achieved by an sn-glycerol-3-phosphate acyltransferase that interacts either with a long-chain acyl-CoA or with an acyl-[acp]. The 1-acyl-sn-glycerol 3-phosphate is transformed into a 1,2-diacyl-sn-glycerol 3-phosphate (phosphatidic acid) through a 1-acylglycerol-3-phosphate O-acyltransferase. This compound is then converted into a CPD-diacylglycerol through a CTP phosphatidate cytididyltransferase. CPD-diacylglycerol can be transformed either into an L-1-phosphatidylserine or an L-1-phosphatidylglycerol-phosphate through a phosphatidylserine synthase or a phosphatidylglycerophosphate synthase, respectively. The L-1-phosphatidylserine transforms into L-1-phosphatidylethanolamine through a phosphatidylserine decarboxylase. On the other hand, L-1-phosphatidylglycerol-phosphate gets transformed into an L-1-phosphatidyl-glycerol through a phosphatidylglycerophosphatase. These 2 products combine to produce a cardiolipin and an ethanolamine. The L-1 phosphatidyl-glycerol can also interact with cardiolipin synthase resulting in a glycerol and a cardiolipin.

Pathway: Cardiolipin Biosynthesis CL(14:0(3-OH)/14:0/14:0(3-OH)/14:0) (SMP0658896)